Lysine biosynthesis - Vibrio anguillarum M3
KEGG pathway lag00300
Organism: Vibrio anguillarum M3 (Prokaryotes > Bacteria > other Gammaproteobacteria > Vibrio)
Projected from a reference pathway through KEGG orthologs, so not all of it need apply to this organism.
Class: Metabolism > Amino acid metabolism

Lysine biosynthesis, succinyl-DAP pathway, aspartate => lysine (module M00016, complete in this genome):
(1) L-Aspartate => 4-Phospho-L-aspartate. ATP + L-Aspartate <=> ADP + 4-Phospho-L-aspartate (R00480, EC 2.7.2.4). Catalysed by aspartate kinase: N175_12930, N175_14080, N175_15700; bifunctional aspartokinase / homoserine dehydrogenase 1: thrA (N175_04200); bifunctional aspartokinase / homoserine dehydrogenase 2: metL (N175_02590).
(2) 4-Phospho-L-aspartate => L-Aspartate 4-semialdehyde. L-Aspartate 4-semialdehyde + Orthophosphate + NADP+ <=> 4-Phospho-L-aspartate + NADPH + H+ (R02291, EC 1.2.1.11). Catalysed by aspartate-semialdehyde dehydrogenase: N175_05455, N175_05820.
(3) L-Aspartate 4-semialdehyde => (2S,4S)-4-Hydroxy-2,3,4,5-tetrahydrodipicolinate. L-Aspartate 4-semialdehyde + Pyruvate <=> (2S,4S)-4-Hydroxy-2,3,4,5-tetrahydrodipicolinate + H2O (R10147, EC 4.3.3.7). Catalysed by 4-hydroxy-tetrahydrodipicolinate synthase: N175_05225.
(4) (2S,4S)-4-Hydroxy-2,3,4,5-tetrahydrodipicolinate => 2,3,4,5-Tetrahydrodipicolinate. 2,3,4,5-Tetrahydrodipicolinate + NAD+ + H2O <=> (2S,4S)-4-Hydroxy-2,3,4,5-tetrahydrodipicolinate + NADH + H+ (R04198, EC 1.17.1.8). Catalysed by 4-hydroxy-tetrahydrodipicolinate reductase: N175_04090. Alternatively: 2,3,4,5-Tetrahydrodipicolinate + NADP+ + H2O <=> (2S,4S)-4-Hydroxy-2,3,4,5-tetrahydrodipicolinate + NADPH + H+ (R04199, EC 1.17.1.8). Catalysed by 4-hydroxy-tetrahydrodipicolinate reductase: N175_04090.
(5) 2,3,4,5-Tetrahydrodipicolinate => N-Succinyl-2-L-amino-6-oxoheptanedioate. Succinyl-CoA + 2,3,4,5-Tetrahydrodipicolinate + H2O <=> CoA + N-Succinyl-2-L-amino-6-oxoheptanedioate (R04365, EC 2.3.1.117). Catalysed by 2,3,4,5-tetrahydropyridine-2,6-dicarboxylate N-succinyltransferase: N175_04395.
(6) N-Succinyl-2-L-amino-6-oxoheptanedioate <=> N-Succinyl-LL-2,6-diaminoheptanedioate. N-Succinyl-LL-2,6-diaminoheptanedioate + 2-Oxoglutarate <=> N-Succinyl-2-L-amino-6-oxoheptanedioate + L-Glutamate (R04475, EC 2.6.1.17). Catalysed by acetylornithine/N-succinyldiaminopimelate aminotransferase: argD (N175_02905).
(7) N-Succinyl-LL-2,6-diaminoheptanedioate => LL-2,6-Diaminoheptanedioate. N-Succinyl-LL-2,6-diaminoheptanedioate + H2O <=> Succinate + LL-2,6-Diaminoheptanedioate (R02734, EC 3.5.1.18). Catalysed by succinyl-diaminopimelate desuccinylase: N175_05245.
(8) LL-2,6-Diaminoheptanedioate <=> meso-2,6-Diaminoheptanedioate (R02735, EC 5.1.1.7). Catalysed by diaminopimelate epimerase: dapF (N175_00700).
(9) meso-2,6-Diaminoheptanedioate => L-Lysine. meso-2,6-Diaminoheptanedioate <=> L-Lysine + CO2 (R00451, EC 4.1.1.20). Catalysed by diaminopimelate decarboxylase: N175_00705.

Further reactions:
meso-2,6-Diaminoheptanedioate => UDP-N-acetylmuramoyl-L-alanyl-gamma-D-glutamyl-meso-2,6-diaminopimelate. ATP + UDP-N-acetylmuramoyl-L-alanyl-D-glutamate + meso-2,6-Diaminoheptanedioate <=> ADP + Orthophosphate + UDP-N-acetylmuramoyl-L-alanyl-gamma-D-glutamyl-meso-2,6-diaminopimelate (R02788, EC 6.3.2.13). Catalysed by UDP-N-acetylmuramoyl-L-alanyl-D-glutamate--2,6-diaminopimelate ligase: murE (N175_04020).
UDP-N-acetylmuramoyl-L-alanyl-gamma-D-glutamyl-meso-2,6-diaminopimelate => UDP-N-acetylmuramoyl-L-alanyl-D-glutamyl-6-carboxy-L-lysyl-D-alanyl-D-alanine. ATP + UDP-N-acetylmuramoyl-L-alanyl-gamma-D-glutamyl-meso-2,6-diaminopimelate + D-Alanyl-D-alanine <=> ADP + Orthophosphate + UDP-N-acetylmuramoyl-L-alanyl-D-glutamyl-6-carboxy-L-lysyl-D-alanyl-D-alanine (R04617, EC 6.3.2.10). Catalysed by UDP-N-acetylmuramoyl-tripeptide--D-alanyl-D-alanine ligase: murF (N175_04025).
L-Homoserine <=> L-Aspartate 4-semialdehyde. L-Homoserine + NAD+ <=> L-Aspartate 4-semialdehyde + NADH + H+ (R01773, EC 1.1.1.3). Catalysed by bifunctional aspartokinase / homoserine dehydrogenase 1: thrA; bifunctional aspartokinase / homoserine dehydrogenase 2: metL.
L-Homoserine <=> L-Aspartate 4-semialdehyde. L-Homoserine + NADP+ <=> L-Aspartate 4-semialdehyde + NADPH + H+ (R01775, EC 1.1.1.3). Catalysed by bifunctional aspartokinase / homoserine dehydrogenase 1: thrA; bifunctional aspartokinase / homoserine dehydrogenase 2: metL.

Compounds on the reference map, across all species:
Acetyl-CoA; 2-Oxoglutarate; L-Lysine; L-Aspartate; L-Homoserine; 2-Oxoadipate; L-Aspartate 4-semialdehyde; N6-(L-1,3-Dicarboxypropyl)-L-lysine; LL-2,6-Diaminoheptanedioate; meso-2,6-Diaminoheptanedioate; L-2-Aminoadipate; (R)-2-Hydroxybutane-1,2,4-tricarboxylate; 4-Phospho-L-aspartate; L-2-Amino-6-oxoheptanedioate; 2,3,4,5-Tetrahydrodipicolinate; (Z)-But-1-ene-1,2,4-tricarboxylate; L-2-Aminoadipate 6-semialdehyde; N6-Acetyl-LL-2,6-diaminoheptanedioate; N-Succinyl-LL-2,6-diaminoheptanedioate; N-Succinyl-2-L-amino-6-oxoheptanedioate; UDP-N-acetylmuramoyl-L-alanyl-gamma-D-glutamyl-meso-2,6-diaminopimelate; UDP-N-acetylmuramoyl-L-alanyl-D-glutamyl-6-carboxy-L-lysyl-D-alanyl-D-alanine; alpha-Aminoadipoyl-S-acyl enzyme; N-Acetyl-L-2-amino-6-oxopimelate; L-2-Aminoadipate adenylate; Homoisocitrate; L-Pyrrolysine; LysW-gamma-L-alpha-aminoadipate; LysW-gamma-L-alpha-aminoadipyl 6-phosphate; LysW-gamma-L-alpha-aminoadipate 6-semialdehyde; LysW-gamma-L-lysine; (2S,4S)-4-Hydroxy-2,3,4,5-tetrahydrodipicolinate; (2R,3R)-3-Methylornithine; (2R,3R)-3-Methylornithinyl-N6-lysine; (2R,3R)-3-Methylglutamyl-5-semialdehyde-N6-lysine

Modules complete in this genome:
Lysine biosynthesis, succinyl-DAP pathway, aspartate => lysine (M00016)

Related pathways:
Glycolysis / Gluconeogenesis; Citrate cycle (TCA cycle); Alanine, aspartate and glutamate metabolism; Glycine, serine and threonine metabolism; Lysine degradation; Peptidoglycan biosynthesis; Pyruvate metabolism
